Cardiolipin Biosynthesis CL(i-14:0/18:0/i-20:0/i-24:0) (PW242071)

Organism: Homo sapiens
Category: Metabolic

Reactions among these elements:
1. Dihydroxyacetone phosphate + NADH => Glycerol 3-phosphate + NAD; catalysed by Glycerol-3-phosphate dehydrogenase [NAD(+)], cytoplasmic (GPD1)
2. Isotetradecanoyl-CoA + Glycerol 3-phosphate => Coenzyme A + LysoPA(i-14:0/0:0); catalysed by Glycerol-3-phosphate acyltransferase (GPAM)

Proteins:
Glycerol-3-phosphate dehydrogenase [NAD(+)], cytoplasmic (GPD1, P21695); 1-Acyl-sn-glycerol-3-phosphate acyltransferase epsilon (AGPAT5, Q9NUQ2); Phosphatidate cytidylyltransferase 2 (CDS2, O95674); CDP-diacylglycerol--glycerol-3-phosphate 3-phosphatidyltransferase, mitochondrial (PGS1, Q32NB8); Phosphatidylglycerophosphatase and protein-tyrosine phosphatase 1 (PTPMT1, Q8WUK0); Cardiolipin synthase (CRLS1, Q9UJA2); Glycerol-3-phosphate acyltransferase

Genes in the diagram:
GPAM

Metabolites:
CDP-DG(i-20:0/i-24:0); Coenzyme A; Cytidine monophosphate; Cytidine triphosphate; Dihydroxyacetone phosphate; Glycerol 3-phosphate; Hydrogen Ion; Isotetradecanoyl-CoA; LysoPA(i-14:0/0:0); NAD; NADH; PG(16:0/16:0); Phosphate; Pyrophosphate; Stearoyl-CoA; Water

Summary:
Cardiolipin (CL) is an important component of the inner mitochondrial membrane where it constitutes about 20% of the total lipid composition. It is essential for the optimal function of numerous enzymes that are involved in mitochondrial energy metabolism (Wikipedia). Cardiolipin biosynthesis occurs mainly in the mitochondria, but there also exists an alternative synthesis route for CDP-diacylglycerol that takes place in the endoplasmic reticulum. This second route may supplement this pathway. All membrane-localized enzymes are coloured dark green in the image. First, dihydroxyacetone phosphate (or glycerone phosphate) from glycolysis is used by the cytosolic enzyme glycerol-3-phosphate dehydrogenase [NAD(+)] to synthesize sn-glycerol 3-phosphate. Second, the mitochondrial outer membrane enzyme glycerol-3-phosphate acyltransferase esterifies an acyl-group to the sn-1 position of sn-glycerol 3-phosphate to form 1-acyl-sn-glycerol 3-phosphate (lysophosphatidic acid or LPA). Third, the enzyme 1-acyl-sn-glycerol-3-phosphate acyltransferase converts LPA into phosphatidic acid (PA or 1,2-diacyl-sn-glycerol 3-phosphate) by esterifying an acyl-group to the sn-2 position of the glycerol backbone. PA is then transferred to the inner mitochondrial membrane to continue cardiolipin synthesis. Fourth, magnesium-dependent phosphatidate cytidylyltransferase catalyzes the conversion of PA into CDP-diacylglycerol. Fifth, CDP-diacylglycerol--glycerol-3-phosphate 3-phosphatidyltransferase synthesizes phosphatidylglycerophosphate (PGP). Sixth, phosphatidylglycerophosphatase and protein-tyrosine phosphatase dephosphorylates PGP to form phosphatidylglycerol (PG). Last, cardiolipin synthase catalyzes the synthesis of cardiolipin by transferring a phosphatidyl group from a second CDP-diacylglycerol to PG. It requires a divalent metal cation cofactor.

References:
PMID 16678169, PMID 21173190, PMID 22409430, PMID 18238778, PMID 16460752